AGORA2 Streptococcus sanguinis SK150: genome-scale metabolic model of Streptococcus sanguinis SK150 (version 2.01)
AGORA2 reconstructs the metabolism of human-associated microbes: drafts from KBase/ModelSEED refined with the DEMETER pipeline (Heinken et al. 2023, PMID 36658342).

The model has 1485 reactions, 1445 metabolites and 1026 genes. Metabolites by compartment: cytosol 1306, extracellular space 139.

Subsystems (reactions, genes):
- Glycerophospholipid metabolism: 198, 51
- Exchange/demand reaction: 151, 121
- Transport, extracellular: 139, 120
- Fatty acid synthesis: 105, 5
- Cell wall biosynthesis: 62, 40
- Nucleotide interconversion: 60, 48
- Glycolysis/gluconeogenesis: 33, 51
- Xenobiotics metabolism: 33, 30
- Vitamin B12 metabolism: 30, 26
- Folate metabolism: 29, 36
- Valine, leucine, and isoleucine metabolism: 26, 19
- Methionine and cysteine metabolism: 26, 33
- Pyrimidine synthesis: 22, 17
- Arginine and proline metabolism: 20, 23
- Pyruvate metabolism: 20, 37
- Peptide metabolism: 19, 4
- Aminosugar metabolism: 18, 29
- Starch and sucrose metabolism: 18, 15
- Histidine metabolism: 17, 22
- Pyrimidine catabolism: 17, 24
- Ubiquinone and other terpenoid-quinone biosynthesis: 16, 1
- Phenylalanine metabolism: 16, 23
- Pentose phosphate pathway: 16, 20
- Flavonoid, isoflavonoid, and polyphenol metabolism: 15, 17
- Purine catabolism: 14, 17
- Tryptophan metabolism: 14, 19
- NAD metabolism: 14, 18
- Galactose metabolism: 13, 22
- Glycine, serine, alanine, and threonine metabolism: 13, 18
- Fructose and mannose metabolism: 13, 22
- Pentose and glucuronate interconversions: 12, 14
- Reactions with no subsystem: 12, 12
- Purine synthesis: 11, 12
- Lysine metabolism: 10, 11
- CoA synthesis: 10, 12
- Propanoate metabolism: 9, 21
- Sphingolipid metabolism: 9, 10
- Alanine and aspartate metabolism: 9, 9
- Vitamin B6 metabolism: 8, 9
- Urea cycle: 8, 9
- Glutamate metabolism: 8, 9
- Tyrosine metabolism: 7, 19
- Heme synthesis: 7, 8
- Inositol phosphate metabolism: 7, 8
- Squalene and cholesterol synthesis: 7, 16
- Miscellaneous: 7, 12
- Thiamine metabolism: 7, 13
- Beta-alanine metabolism: 6, 11
- Butanoate metabolism: 6, 8
- Sulfur metabolism: 6, 11
- Glutathione metabolism: 6, 6
- Vitamin B2 metabolism: 6, 12
- Terpenoid backbone biosynthesis: 6, 4
- Plant polysaccharide degradation: 5, 6
- Citric acid cycle: 5, 6
- N-glycan degradation: 5, 8
- Cholesterol metabolism: 5, 5
- O-glycan degradation: 5, 4
- Nucleotide salvage pathway: 4, 8
- Phenylpropanoid biosynthesis: 4, 2
- Drug metabolism: 4, 2
- Nucleotide sugar metabolism: 4, 9
- Glyoxylate and dicarboxylate metabolism: 4, 6
- Vitamin A metabolism: 4, 8
- Unassigned: 4, 7
- Benzoate degradation: 3, 4
- Zeatin biosynthesis: 3, 3
- Aminobenzoate degradation: 3, 4
- Fatty acid oxidation: 3, 5
- Tetrahydrobiopterin metabolism: 3, 2
- Lipopolysaccharide biosynthesis: 3, 5
- Atrazine degradation: 2, 4
- C5-branched dibasic acid metabolism: 2, 4
- Ascorbate and aldarate metabolism: 2, 4
- Bile acid metabolism: 2, 3
- tRNA Charging: 2, 3
- Geraniol degradation: 2, 4
- Xylene degradation: 2, 1
- Histone phosphorylation: 2, 5
- Limonene and pinene degradation: 2, 2
- ROS detoxification: 2, 5
- Taurine and hypotaurine metabolism: 2, 4
- Others: 2, 9
- Carbon fixation pathways in prokaryotes: 1, 1
- Steroid metabolism: 1, 1
- Biotin metabolism: 1, 4
- Toluene degradation: 1, 1
- Nicotine degradation: 1, 1
- Heparan sulfate degradation: 1, 1
- Glycosphingolipid metabolism: 1, 4
- Arachidonic acid metabolism: 1, 1
- Biosynthesis of siderophore group nonribosomal peptides: 1, 2
- Primary amine metabolism: 1, 2
- Oxalate metabolism: 1, 1
- Cyanoamino acid metabolism: 1, 2
- Oxidative phosphorylation: 1, 2
- Lipoate metabolism: 1, 1
- Isoquinoline alkaloid biosynthesis: 1, 1
- Carbon fixation in photosynthetic organisms: 1, 1
- Selenoamino acid metabolism: 1, 2
- CoA catabolism: 1, 1
- Bile acid synthesis: 1, 5